Amino sugar and nucleotide sugar metabolism in Clostridium perfringens (metagenomic species pangenome msp_0792)
Subsystem of Gut microbiome atlas model msp_0792, a genome-scale metabolic model of Clostridium perfringens (metagenomic species pangenome msp_0792). It holds 19 reactions.
The model file names no subsystems; reactions are grouped by the subsystem or pathway that their identifiers have in BiGG, VMH, KEGG or MetaCyc, so a group may be only a fragment of its pathway.

1. Hexosaminidase (rxn00016), EC 3.2.1.52
   H2O + Chitobiose → 2 N-Acetyl-D-glucosamine  (cytosol)

2. ATP:N-acetyl-D-glucosamine 6-phosphotransferase (rxn00892), EC 2.7.1.59
   ATP + N-Acetyl-D-glucosamine → ADP + N-Acetyl-D-glucosamine 6-phosphate  (cytosol)

3. N-Acetyl-D-glucosamine-6-phosphate amidohydrolase (rxn01484), EC 3.5.1.25
   H2O + N-Acetyl-D-glucosamine 6-phosphate → Acetate + D-Glucosamine phosphate  (cytosol)

4. D-Glucosamine-6-phosphate ketol-isomerase(deaminating) (rxn00552), EC 3.5.99.6
   H2O + D-Glucosamine phosphate ⇌ NH3 + D-fructose-6-phosphate  (cytosol)

5. D-Glucosamine 1-phosphate 1,6-phosphomutase (rxn01485), EC 5.4.2.10, 5.4.2.2
   D-Glucosamine1-phosphate ⇌ D-Glucosamine phosphate  (cytosol)

6. N-Acetyl-D-glucosamine 6-phosphate 2-epimerase (rxn01506), EC 5.1.3.9
   N-Acetyl-D-glucosamine 6-phosphate ⇌ N-Acetylmannosamine 6-phosphate  (cytosol)

7. Protein-N(pai)-phosphohistidine:sugar N(pai)-phosphotransferase (rxn06883), EC 2.7.1.69
   H+ + N-Acetyl-D-glucosamine + Protein N-pros-phosphohistidine → N-Acetyl-D-glucosamine 6-phosphate + Protein histidine  (cytosol)

8. Protein-N(pai)-phosphohistidine:sugar N(pai)-phosphotransferase (rxn14191), EC 2.7.1.69
   N-Acetylmuramate + Protein N-pros-phosphohistidine ⇌ Protein histidine + MurNAc 6-phosphate  (cytosol)

9. N-acetylmuramate 6-phosphate hydrolase (rxn08044), EC 4.2.1.126
   H2O + MurNAc 6-phosphate → D-Lactate + N-Acetyl-D-glucosamine 6-phosphate  (cytosol)

10. N-Acetylneuraminate pyruvate-lyase (rxn01322), EC 4.1.3.3
   Neu5Ac ⇌ Pyruvate + N-Acetyl-D-mannosamine  (cytosol)

11. ATP:D-glucosamine phosphotransferase (rxn01439), EC 2.7.1.1, 2.7.1.8
   ATP + GLUM → ADP + D-Glucosamine phosphate  (cytosol)

12. CDPglucose 4,6-hydro-lyase (rxn01750), EC 4.2.1.45
   CDP-glucose → H2O + CDP-4-dehydro-6-deoxy-D-glucose  (cytosol)

13. Acetyl-CoA:D-glucosamine-1-phosphate N-acetyltransferase (rxn03638), EC 2.3.1.157, 2.3.1.4
   Acetyl-CoA + D-Glucosamine1-phosphate → CoA + H+ + N-Acetyl-D-glucosamine1-phosphate  (cytosol)

14. UTP:N-acetyl-alpha-D-glucosamine-1-phosphate uridylyltransferase (rxn00293), EC 2.7.7.23
   UTP + N-Acetyl-D-glucosamine1-phosphate ⇌ PPi + UDP-N-acetylglucosamine  (cytosol)

15. UDP-N-acetyl-D-glucosamine 2-epimerase (rxn00297), EC 5.1.3.14
   UDP-N-acetylglucosamine ⇌ UDP-N-acetyl-D-mannosamine  (cytosol)

16. rxn01953, EC 3.1.4.-, 5.1.3.14
   H2O + UDP-N-acetyl-D-mannosamine → UDP + N-Acetyl-D-mannosamine  (cytosol)

17. Phosphoenolpyruvate:UDP-N-acetyl-D-glucosamine (rxn00461), EC 2.5.1.7
   UDP-N-acetylglucosamine + Phosphoenolpyruvate ⇌ Phosphate + H+ + UDP-N-acetylglucosamine enolpyruvate  (cytosol)

18. UDP-N-acetylmuramate:NADP+ oxidoreductase (rxn02284), EC 1.1.1.158
   NADH + H+ + UDP-N-acetylglucosamine enolpyruvate → NAD + UDP-MurNAc  (cytosol)

19. UDP-N-acetylmuramate:NADP+ oxidoreductase (rxn02285), EC 1.1.1.158
   NADPH + H+ + UDP-N-acetylglucosamine enolpyruvate → NADP + UDP-MurNAc  (cytosol)